Valine, leucine, and isoleucine metabolism in Bacillus cereus 172560W
Subsystem of AGORA2 Bacillus cereus 172560W, a genome-scale metabolic model of Bacillus cereus 172560W, version 2.01. It holds 46 reactions and 62 genes.

1. (S)-2-methylbutanoyl-CoA:enzyme N6-(dihydrolipoyl)lysine S-(2-methylbutanoyl)transferase (2MEBCOADH), EC 2.3.1.168
   2-methylbutanoyl-CoA(4-) + dihydrolipoamide <=> S-(2-Methylbutanoyl)-dihydrolipoamide + CoA  (cytosol)
   Genes: BCERE0005_RS19270

2. 3-methylbutanoyl-CoA:enzyme N6-(dihydrolipoyl)lysine (3MEBCOADH), EC 2.3.1.168
   dihydrolipoamide + Isovaleryl-CoA <=> S-(2-Methylbutanoyl)-dihydrolipoamide + CoA  (cytosol)
   Genes: BCERE0005_RS19270

3. LPAMMBT2, EC 1.2.4.4
   2-Methyl-1-hydroxybutyl-TPP + lipoamide <=> S-(2-Methylbutanoyl)-dihydrolipoamide + Thiamine diphosphate  (cytosol)
   Genes: BCERE0005_RS19280 and BCERE0005_RS19275

4. Branched-chain alpha-keto acid dehydrogenase, E1 component, beta subunit (EC 1.2.4.4) (3MOBDC2)
   3-methyl-2-oxobutanoate + H+ + Thiamine diphosphate => 2-Methyl-1-hydroxypropyl-TPP + CO2  (cytosol)
   Genes: BCERE0005_RS19280 and BCERE0005_RS19275

5. LPAMMPT, EC 1.2.4.4
   2-Methyl-1-hydroxypropyl-TPP + lipoamide <=> S-(2-Methylpropanoyl)-dihydrolipoamide + Thiamine diphosphate  (cytosol)
   Genes: BCERE0005_RS19280 and BCERE0005_RS19275

6. 2-methylpropanoyl-coa[c]:enzyme N6-(dihydrolipoyl)lysine (DHLCOALT), EC 2.3.1.168
   dihydrolipoamide + isobutyryl-CoA(4-) <=> S-(2-Methylpropanoyl)-dihydrolipoamide + CoA  (cytosol)
   Genes: BCERE0005_RS19270

7. 3 methyl 2 oxopentanoate decarboxylase (3MOPDC2), EC 1.2.4.4
   3-methyl-2-oxopentanoate + H+ + Thiamine diphosphate => 2-Methyl-1-hydroxybutyl-TPP + CO2  (cytosol)
   Genes: BCERE0005_RS19280 and BCERE0005_RS19275

8. 4-methyl-2-oxopentanoate decarboxylase (4MOPDC2), EC 1.2.4.4
   4-methyl-2-oxopentanoate + H+ + Thiamine diphosphate => 3-Methyl-1-hydroxybutyl-TPP + CO2  (cytosol)
   Genes: BCERE0005_RS19275 and BCERE0005_RS19280

9. LPAMMBT, EC 1.2.4.4
   3-Methyl-1-hydroxybutyl-TPP + lipoamide <=> S-(3-Methylbutanoyl)-dihydrolipoamide + Thiamine diphosphate  (cytosol)
   Genes: BCERE0005_RS19280 and BCERE0005_RS19275

10. (S)-2-Aceto-2-hydroxybutanoate pyruvate-lyase (carboxylating) (ACHBPL), EC 2.2.1.6
   2-Oxobutanoate + Hydroxy ethyl Thiamin diphosphate <=> (S)-2-Aceto-2-hydroxybutanoate + Thiamine diphosphate  (cytosol)
   Genes: 526967.3.1688_6.peg or 526967.3.1689_7.peg or 526967.3.2085_7.peg or 526967.3.2086_6.peg

11. (S)-2-Aceto-2-hydroxybutanoate isomerase (2AHBUTI), EC 1.1.1.86, 5.4.99.3
   (S)-2-Aceto-2-hydroxybutanoate <=> (R)-3-Hydroxy-3-methyl-2-oxopentanoate  (cytosol)
   Genes: (BCERE0005_RS08640 or BCERE0005_RS06680 or WP_001151749.1 or WP_000861136.1) or (BCERE0005_RS08640 or BCERE0005_RS06680 or WP_001151749.1 or WP_000861136.1)

12. (R)-2,3-Dihydroxy-3-methylpentanoate:NADP+ oxidoreductase (23DHMPO), EC 1.1.1.86
   (R)-2,3-Dihydroxy-3-methylpentanoate + NADP+ <=> (R)-3-Hydroxy-3-methyl-2-oxopentanoate + H+ + NADPH  (cytosol)
   Genes: (BCERE0005_RS06680 or WP_001151749.1 or WP_000861136.1 or BCERE0005_RS08640) or (WP_000861136.1 or WP_001151749.1 or BCERE0005_RS06680 or BCERE0005_RS08640)

13. ketol-acid reductoisomerase (2-Acetolactate) (KARA2), EC 1.1.1.86
   (S)-2-Aceto-2-hydroxybutanoate + H+ + NADPH <=> (R)-2,3-Dihydroxy-3-methylpentanoate + NADP+  (cytosol)
   Genes: 526967.3.1690.peg or 526967.3.2084.peg

14. Dihydroxy-acid dehydratase (2,3-dihydroxy-3-methylpentanoate) (DHAD2), EC 4.2.1.9
   (R)-2,3-Dihydroxy-3-methylpentanoate => 3-methyl-2-oxopentanoate + H2O  (cytosol)
   Genes: 526967.3.2083.peg

15. Isoleucine Transaminase (ILETA), EC 2.6.1.42
   2-Oxoglutarate + L-isoleucine <=> 3-methyl-2-oxopentanoate + L-glutamate  (cytosol)
   Genes: 526967.3.1687_18.peg or 526967.3.2087_18.peg

16. Leucine Transaminase (LEUTA), EC 2.6.1.42, 2.6.1.6, 2.6.1.67
   2-Oxoglutarate + L-leucine <=> 4-methyl-2-oxopentanoate + L-glutamate  (cytosol)
   Genes: 526967.3.1687_18.peg or 526967.3.2087_18.peg

17. Valine Transaminase (VALTA), EC 2.6.1.42, 2.6.1.6
   2-Oxoglutarate + L-valine <=> 3-methyl-2-oxobutanoate + L-glutamate  (cytosol)
   Genes: 526967.3.1687_18.peg or 526967.3.2087_18.peg

18. 3-methyl-2-oxobutanoate synthase (3MOBS), EC 2.3.3.13, 4.1.3.12
   3-Carboxy-3-hydroxy-4-methylpentanoate + CoA + H+ <=> 3-methyl-2-oxobutanoate + Acetyl-CoA + H2O  (cytosol)
   Genes: 526967.3.1691.peg

19. Valine dehydrogenase (NAD+) (L_VALMOD), EC 1.4.1.23
   H2O + NAD+ + L-valine <=> 3-methyl-2-oxobutanoate + H+ + NADH + Ammonium  (cytosol)
   Genes: 526967.3.4426.peg

20. pyruvatethiamin diphosphate acetaldehydetransferase (ACLS_a), EC 2.2.1.6
   H+ + Pyruvate + Thiamine diphosphate => CO2 + Hydroxy ethyl Thiamin diphosphate  (cytosol)
   Genes: BCERE0005_RS26720 or ((BCERE0005_RS06675 or BCERE0005_RS08645 or WP_000822952.1) and (BCERE0005_RS08650 or BCERE0005_RS06670)) or BCERE0005_RS04185 or (BCERE0005_RS17140 and BCERE0005_RS17145) or (WP_000813473.1 or WP_000103544.1 or WP_000095833.1) or BCERE0005_RS26720

21. 2-Acetolactate pyruvate-lyase (carboxylating) (ACLS_b), EC 2.2.1.6
   (S)-2-Acetolactate + Thiamine diphosphate <=> Hydroxy ethyl Thiamin diphosphate + Pyruvate  (cytosol)
   Genes: 526967.3.1688_6.peg or 526967.3.1689_7.peg or 526967.3.2085_7.peg or 526967.3.2086_6.peg

22. acetolactate synthase (ACLS), EC 2.2.1.6
   H+ + 2 Pyruvate => (S)-2-Acetolactate + CO2  (cytosol)
   Genes: WP_000095833.1 or WP_000103544.1 or WP_000813473.1

23. (S)-2-Acetolactate isomerase (ALACI), EC 5.4.99.3, 1.1.1.86
   (S)-2-Acetolactate <=> 2-Oxo-3-hydroxyisovalerate  (cytosol)
   Genes: 526967.3.1690.peg or 526967.3.2084.peg

24. ketol-acid reductoisomerase (2,3-dihydroxy-3-methylbutanoate) (KARA3), EC 1.1.1.86
   (R)-2,3-Dihydroxy-3-methylbutanoate + NADP+ <=> 2-Oxo-3-hydroxyisovalerate + H+ + NADPH  (cytosol)
   Genes: 526967.3.1690.peg or 526967.3.2084.peg

25. ketol-acid reductoisomerase (2,3-dihydroxy-3-methylbutanoate) (KARA1), EC 1.1.1.86
   (R)-2,3-Dihydroxy-3-methylbutanoate + NADP+ <=> (S)-2-Acetolactate + H+ + NADPH  (cytosol)
   Genes: 526967.3.1690.peg or 526967.3.2084.peg

26. Lipoamide synthase (LPAMS), EC 1.2.4.1
   S-Acetyldihydrolipoamide + Thiamine diphosphate => Hydroxy ethyl Thiamin diphosphate + lipoamide  (cytosol)
   Genes: BCERE0005_RS17145 and BCERE0005_RS17140

27. 3-hydroxyisobutyryl-CoA hydrolase (3HBCOAHL), EC 3.1.2.4
   (S)-3-Hydroxyisobutyryl-CoA + H2O => 3-hydroxy-2-methylpropanoate + CoA + H+  (cytosol)
   Genes: (BCERE0005_RS10660 or WP_000134924.1) or (WP_000134924.1 or BCERE0005_RS10660)

28. 3 hydroxyisobutyrate dehydrogenase (HIBD), EC 1.1.1.31
   3-hydroxy-2-methylpropanoate + NAD+ => 2-methyl-3-oxopropanoate + H+ + NADH  (cytosol)
   Genes: (WP_000719406.1 or BCERE0005_RS10645) or (WP_000486368.1 or BCERE0005_RS23570) or (BCERE0005_RS10645 or WP_000719406.1)

29. methylmalonate-semialdehyde dehydrogenase (MMSAD1), EC 1.2.1.27
   2-methyl-3-oxopropanoate + CoA + NAD+ => CO2 + NADH + Propanoyl-CoA  (cytosol)
   Genes: BCERE0005_RS10650

30. (S)-2-methylbutanoyl-CoA:oxygen 2,3-oxidoreductase (ACOAD20), EC 1.3.8.1
   2 2-methylbutanoyl-CoA(4-) + O2 => 2 2-methylcrotonoyl-CoA(4-) + 2 H2O  (cytosol)
   Genes: BCERE0005_RS25140 or BCERE0005_RS27260 or BCERE0005_RS10640 or BCERE0005_RS25145 or BCERE0005_RS23585 or BCERE0005_RS13085

31. 3-Methylbutanoyl-CoA:(acceptor) 2,3-oxidoreductase (ACOAD8), EC 1.3.8.4
   FAD + Isovaleryl-CoA <=> 3-methylbut-2-enoyl-CoA(4-) + FADH2  (cytosol)
   Genes: BCERE0005_RS11460

32. Methylcrotonyl-CoA carboxylase (MCCCr), EC 6.4.1.4
   3-methylbut-2-enoyl-CoA(4-) + ATP + Bicarbonate <=> trans-3-methylglutaconyl-CoA(5-) + ADP + H+ + phosphate  (cytosol)
   Genes: BCERE0005_RS11485 and BCERE0005_RS11465

33. (S)-3-Hydroxy-3-methylglutaryl-CoA hydro-lyase (MGCOAH), EC 4.2.1.18
   Hydroxymethylglutaryl-CoA <=> trans-3-methylglutaconyl-CoA(5-) + H2O  (cytosol)
   Genes: BCERE0005_RS11480 or BCERE0005_RS11480

34. acyl-CoA dehydrogenase (Isobutiryl-CoA) (ACOADH2), EC 1.3.8.1
   2 isobutyryl-CoA(4-) + O2 => 2 2-Methylprop-2-enoyl-CoA + 2 H2O  (cytosol)
   Genes: BCERE0005_RS23585 or BCERE0005_RS13085 or BCERE0005_RS25145 or BCERE0005_RS10640 or BCERE0005_RS27260 or BCERE0005_RS25140

35. (2S)-alpha-Leucine 2,3-aminomutase (ALAM)
   L-leucine <=> (3R)-beta-Leucine  (cytosol)
   Genes: WP_000616750.1 or WP_001002076.1 or BCERE0005_RS23000

36. dihydroxy-acid dehydratase (2,3-dihydroxy-3-methylbutanoate) (DHAD1), EC 4.2.1.9
   (R)-2,3-Dihydroxy-3-methylbutanoate => 3-methyl-2-oxobutanoate + H2O  (cytosol)
   Genes: 526967.3.2083.peg

37. (2R,3S)-3-methylmalate:NAD+ oxidoreductase (IPMD2)
   D-erythro-3-Methylmalate + NAD+ => 2-Oxobutanoate + CO2 + NADH  (cytosol)
   Genes: 526967.3.1692.peg

38. 3-isopropylmalate dehydrogenase (EC 1.1.1.85) (IPMDr)
   3-Carboxy-2-hydroxy-4-methylpentanoate + NAD+ <=> 3-Carboxy-4-methyl-2-oxopentanoate + H+ + NADH  (cytosol)
   Genes: 526967.3.1692.peg

39. 2-Oxo-4-methyl-3-carboxypentanoate decarboxylation (OMCDC), EC 1.1.1.85
   3-Carboxy-4-methyl-2-oxopentanoate + H+ => 4-methyl-2-oxopentanoate + CO2  (cytosol)

40. 3-isopropylmalate dehydratase (IPPMIa), EC 4.2.1.33
   3-Carboxy-2-hydroxy-4-methylpentanoate <=> 2-Isopropylmaleate + H2O  (cytosol)
   Genes: 526967.3.1693_15.peg or 526967.3.1694_16.peg

41. 2-isopropylmalate hydratase (IPPMIb), EC 4.2.1.33
   2-Isopropylmaleate + H2O <=> 3-Carboxy-3-hydroxy-4-methylpentanoate  (cytosol)
   Genes: 526967.3.1693_15.peg or 526967.3.1694_16.peg

42. L-leucine:NAD+ oxidoreductase(deaminating) irreversible (LLEUD)
   H2O + L-leucine + NAD+ => 4-methyl-2-oxopentanoate + H+ + NADH + Ammonium  (cytosol)
   Genes: 526967.3.4426.peg

43. ile-L[c]:nad[c]+ oxidoreductase(deaminating) irreversible (L_ILE3MRi)
   H2O + L-isoleucine + NAD+ => 3-methyl-2-oxopentanoate + H+ + NADH + Ammonium  (cytosol)
   Genes: 526967.3.4426.peg

44. 2-Methylacetyl-CoA thiolase (MACCOAT), EC 2.3.1.16
   2-methylacetoacetyl-CoA(4-) + CoA => Acetyl-CoA + Propanoyl-CoA  (cytosol)
   Genes: BCERE0005_RS25155 or (BCERE0005_RS23575 or BCERE0005_RS16465 or BCERE0005_RS18555)

45. (2R,3S)-2-methylmalyl-CoA hydro-lyase (2-methylfumaryl-CoA-forming) (MMCOAHL)
   L-erythro-3-Methylmalyl-CoA <=> H2O + H+ + Mesaconyl-CoA  (cytosol)
   Genes: WP_000914181.1 or BCERE0005_RS21055 or WP_000911292.1 or WP_000025015.1 or WP_000406892.1

46. methylmalonate-semialdehyde dehydrogenase (malonic semialdehyde) (MMSAD3), EC 1.2.1.27
   CoA + 3-oxopropanoate + NAD+ => Acetyl-CoA + CO2 + NADH  (cytosol)
   Genes: BCERE0005_RS10650

Genes: BCERE0005_RS06680, WP_001151749.1, WP_000861136.1, BCERE0005_RS08640, BCERE0005_RS19270, BCERE0005_RS10660, WP_000134924.1, BCERE0005_RS19280, BCERE0005_RS19275, 526967.3.1691.peg, 526967.3.1688_6.peg, 526967.3.1689_7.peg, 526967.3.2085_7.peg, 526967.3.2086_6.peg, WP_000095833.1, WP_000103544.1, WP_000813473.1, BCERE0005_RS26720, BCERE0005_RS06675, BCERE0005_RS08645, WP_000822952.1, BCERE0005_RS08650, BCERE0005_RS06670, BCERE0005_RS04185, BCERE0005_RS17140, BCERE0005_RS17145, BCERE0005_RS25140, BCERE0005_RS27260, BCERE0005_RS10640, BCERE0005_RS25145, BCERE0005_RS23585, BCERE0005_RS13085, BCERE0005_RS11460, 526967.3.1690.peg, 526967.3.2084.peg, WP_000616750.1, WP_001002076.1, BCERE0005_RS23000, 526967.3.2083.peg, WP_000719406.1, BCERE0005_RS10645, WP_000486368.1, BCERE0005_RS23570, 526967.3.1687_18.peg, 526967.3.2087_18.peg, 526967.3.1692.peg, 526967.3.1693_15.peg, 526967.3.1694_16.peg, 526967.3.4426.peg, BCERE0005_RS25155, BCERE0005_RS23575, BCERE0005_RS16465, BCERE0005_RS18555, BCERE0005_RS11485, BCERE0005_RS11465, BCERE0005_RS11480, WP_000914181.1, BCERE0005_RS21055, WP_000911292.1, WP_000025015.1, WP_000406892.1, BCERE0005_RS10650